output_pathwaytools_HS (PaulineGHG/aucomana): tetradecanoate biosynthesis (mitochondria)
Organism: an organism or community that the file does not name
6 reactions and 1 gene.

1. acetoacetyl-[acyl-carrier protein] reductase
   an acetoacetyl-[acp] + NADPH + H+ => a (3R)-3-hydroxybutanoyl-[acp] + NADP+  (cytosol)
   Genes: CP000802_1_1210

2. 3-hydroxyhexanoyl-[acyl-carrier protein] reductase
   a 3-oxohexanoyl-[acp] + NADPH + H+ => a (3R)-3-hydroxyhexanoyl-[acp] + NADP+  (cytosol)
   Genes: CP000802_1_1210

3. 3-oxo-octanoyl-[acyl-carrier protein] reductase
   a 3-oxooctanoyl-[acp] + H+ + NADPH => NADP+ + a (3R)-3-hydroxyoctanoyl-[acp]  (cytosol)
   Genes: CP000802_1_1210

4. 3-oxo-decanoyl-[acyl-carrier protein] reductase
   a 3-oxodecanoyl-[acp] + NADPH + H+ => a (3R)-3-hydroxydecanoyl-[acp] + NADP+  (cytosol)
   Genes: CP000802_1_1210

5. 3-oxo-dodecanoyl-[acyl-carrier protein] reductase
   a 3-oxododecanoyl-[acp] + NADPH + H+ => a (3R)-3-hydroxydodecanoyl-[acp] + NADP+  (cytosol)
   Genes: CP000802_1_1210

6. 3-oxo-meristoyl-[acyl-carrier protein] reductase
   NADPH + H+ + a 3-oxotetradecanoyl-[acp] => a (3R)-3-hydroxytetradecanoyl-[acp] + NADP+  (cytosol)
   Genes: CP000802_1_1210